Lactobacillus johnsonii ATCC 33200 (Tjmoutinho/Lactobacillus): Exchange and demand reactions
Organism: Lactobacillus johnsonii ATCC 33200
91 reactions.

Boundary reactions, extracellular, both ways: H+; L-methionine R-oxide; Pb; Glycine; L-alanylglycine; ala-L-Thr-L; ala-L-glu-L; Salicin; Cd2+; GLUM; D-Fructose; Glycerol-3-phosphate; H2O; Cu2+; D-Mannitol; Cys-Gly; L-Arginine; Ornithine; Maltose; Glycerol; Gly-Met; Phosphate; L-Methionine; Zn2+; ala-L-asp-L; Sucrose; Dulcose; Gly-Phe; D-Serine; L-Glutamate; GABA; L-Serine; D-Methionine; N-Acetyl-D-glucosamine; Butyro-betaine; Gly-Cys; Ursin; LACT; XAN; Gly-Gln; Riboflavin; Sorbitol; D-Alanine; Mg; D-Mannose; BET; Gly-Tyr; fe3; Na+; Mn2+; Co2+; ARSENOBETAINE; L-Methionine S-oxide; Hg2+; Ala-Leu; gly-asp-L; D-Glucose; TRHL; D-Ribose; HYXN; crotonobetaine; gly-pro-L; Gly-Leu; O2; gly-glu-L; Ala-Gln; Uracil; met-L-ala-L; gly-asn-L; K+; Ala-His; Thiamin; CELB; CO2; L-Lysine; Cl-; L-Isoleucine; Heme; CoA; Putrescine; L-Tryptophan; NADP; Folate; Ca2+; Spermidine; ocdca; Sulfate; L-Valine; meso-2,6-Diaminopimelate; Menaquinone 7.

Boundary reactions, cytosol, both ways: Biomass.